One subsystem of iCTH669 (Wheaties91/ctherm_tsacch_coculture), a genome-scale metabolic model of an organism or community that the file does not name: 24 reactions and 26 genes.
The model file names no subsystems; reactions are grouped by the subsystem or pathway that their identifiers have in BiGG, VMH, KEGG or MetaCyc, so a group may be only a fragment of its pathway.

- N Acetylornithine c + 2 Oxoglutarate c <-> 2 Acetamido 5 oxopentanoate c + L Glutamate c in the cytosol. Acetylornithine transaminase (EC 2.6.1.11), encoded by GenBank_acetylornithine_and_succinylornithine_aminotransferase_Clo1313_2558. Rhea 18049, 18050, 18051, 18052; KEGG R02283; MetaNetX MNXR30610.
- 2 Acetamido 5 oxopentanoate c + NADP_c + Phosphate_c <-> n acetylglutamyl phosphate c + H plus c + NADPH_c in the cytosol. N-acetyl-g-glutamyl-phosphate reductase (EC 1.2.1.38), encoded by GenBank_N__acetyl__gamma__glutamyl__phosphate_reductase_Clo1313_2555. Rhea 21588, 21589, 21590, 21591; KEGG R03443; MetaNetX MNXR571.
- 1 Pyrroline 5 carboxylate c + 2 H plus c + NADH_c -> NAD_c + L Proline c in the cytosol. Proline oxidase (NAD) (EC 1.5.1.2), encoded by GenBank_pyrroline__5__carboxylate_reductase_Clo1313_1551. KEGG R01248; MetaNetX MNXR4062.
- H2O_c + N4 Acetylaminobutanal c + NAD_c <-> 4 Acetamidobutanoate c + 2 H plus c + NADH_c in the cytosol. N4 AcetylaminobutanalNAD oxidoreductase (EC 1.2.1.3), encoded by GenBank_Aldehyde_Dehydrogenase_Clo1313_2911. KEGG R05050.
- 1 Pyrroline 5 carboxylate c + 2 H plus c + NADPH_c -> NADP_c + L Proline c in the cytosol. Pyrroline-5-carboxylate reductase (EC 1.5.1.2), encoded by GenBank_pyrroline__5__carboxylate_reductase_Clo1313_1551. KEGG R01251; MetaNetX MNXR55820.
- Carbamoylphosphate_c + Ornithine_c <-> Citrulline_c + H plus c + Phosphate_c in the cytosol. Ornithine carbamoyltransferase (EC 2.1.3.3), encoded by GenBank_ornithine_carbamoyltransferase_Clo1313_2561. Rhea 19513, 19514, 19515, 19516; KEGG R01398; MetaNetX MNXR3940.
- L Aspartate c + ATP_c + Citrulline_c <-> AMP_c + L Argininosuccinate c + H plus c + PPi_c in the cytosol. Argininosuccinate synthase (EC 6.3.4.5), encoded by GenBank_argininosuccinate_synthase_Clo1313_2054. Rhea 10932, 10933, 10934, 10935; KEGG R01954; MetaNetX MNXR783.
- L Argininosuccinate c <-> L Arginine c + Fumarate_c in the cytosol. Argininosuccinate lyase (EC 4.3.2.1), encoded by GenBank_argininosuccinate_lyase_Clo1313_2055. Rhea 24020, 24021, 24022, 24023; KEGG R01086; MetaNetX MNXR782.
- L Arginine c + H plus c <-> Agmatine_c + CO2_c in the cytosol. Arginine decarboxylase (EC 4.1.1.19), encoded by GenBank_Orn/Lys/Arg_decarboxylase_major_region_Clo1313_2592. Rhea 17641, 17642, 17643, 17644; KEGG R00566; MetaNetX MNXR95940.
- Agmatine_c + H2O_c -> Putrescine_c + Urea_c in the cytosol. Agmatinase (EC 3.5.3.11), encoded by GenBank_agmatinase_Clo1313_1529. Rhea 13929, 13930, 13931, 13932; KEGG R01157; MetaNetX MNXR558.
- S Adenosylmethioninamine c + Putrescine_c -> 5 Methylthioadenosine c + H plus c + Spermidine_c in the cytosol. Spermidine synthase (EC 2.5.1.16), encoded by GenBank_spermidine_synthase_Clo1313_1530. Rhea 12721, 12722, 12723, 12724; KEGG R01920; MetaNetX MNXR4892.
- 5 Methylthioadenosine c + Phosphate_c <-> methylthioribose 1 phosphate c + Adenine_c in the cytosol. 5  methylthioadenosine phosphorylase (EC 2.4.2.28), encoded by GenBank_protein_of_unknown_function_DUF152_Clo1313_1306 or GenBank_methylthioadenosine_phosphorylase_Clo1313_1606. Rhea 11852, 11853, 11854, 11855; KEGG R01402; MetaNetX MNXR3639.
- methylthioribose 1 phosphate c <-> methylthioribulose 1 phosphate c in the cytosol. 5-methylthioribose-1-phosphate isomerase (EC 5.3.1.23), encoded by GenBank_translation_initiation_factor,_aIF__2BI_family_Clo1313_1607. Rhea 19989, 19990, 19991, 19992; KEGG R04420; MetaNetX MNXR3650.
- L Glutamyl 5 phosphate c + H plus c + NADPH_c -> L Glutamate5 semialdehyde c + NADP_c + Phosphate_c in the cytosol. Glutamate-5-semialdehyde dehydrogenase (EC 1.2.1.41), encoded by GenBank_gamma__glutamyl_phosphate_reductase_Clo1313_1967. Rhea 19541, 19542, 19543, 19544; KEGG R03313; MetaNetX MNXR2454.
- L Glutamate5 semialdehyde c <-> 1 Pyrroline 5 carboxylate c + H2O_c + H plus c in the cytosol. L-glutamate 5-semialdehyde dehydratase (spontaneous), no gene assigned. Rhea 28234, 28235, 28236, 28237; KEGG R03314; MetaNetX MNXR99897.
- 2 ATP_c + CO2_c + L Glutamine c + 2 H2O_c -> 2 ADP_c + Carbamoylphosphate_c + L Glutamate c + 3 H plus c + Phosphate_c in the cytosol. Carbamoyl-phosphate synthase (glutamine-hydrolysing) (EC 6.3.5.5), encoded by GenBank_carbamoyl__phosphate_synthase,_small_subunit_Clo1313_1267 or GenBank_carbamoyl__phosphate_synthase,_large_subunit_Clo1313_1268 or GenBank_carbamoyl__phosphate_synthase,_small_subunit_Clo1313_2559 or GenBank_carbamoyl__phosphate_synthase,_large_subunit_Clo1313_2560. Rhea 18633, 18634, 18635, 18636, 24654; KEGG R00575; MetaNetX MNXR33037.
- ATP_c + L Glutamate c -> ADP_c + L Glutamyl 5 phosphate c in the cytosol. Glutamate 5-kinase (EC 2.7.2.11), encoded by GenBank_glutamate_5__kinase_Clo1313_2439. Rhea 14877, 14878, 14879, 14880; KEGG R00239; MetaNetX MNXR32778.
- Acetyl CoA c + L Glutamate c -> N Acetyl L glutamate c + CoA_c + H plus c in the cytosol. N-acetylglutamate synthase (EC 2.3.1.1), encoded by GenBank_arginine_biosynthesis_bifunctional_protein_ArgJ_Clo1313_2150. Rhea 24292, 24293, 24294, 24295; KEGG R00259; MetaNetX MNXR30582.
- N Acetyl L glutamate c + ATP_c -> n acetylglutamyl phosphate c + ADP_c in the cytosol. Acetylglutamate kinase (EC 2.7.2.8), encoded by GenBank_acetylglutamate_kinase_Clo1313_2556. Rhea 14629, 14630, 14631, 14632; KEGG R02649; MetaNetX MNXR382.
- S Adenosyl L methionine c + H plus c -> S Adenosylmethioninamine c + CO2_c in the cytosol. Adenosylmethionine decarboxylase (EC 4.1.1.50), encoded by GenBank_S__adenosylmethionine_decarboxylase_proenzyme_Clo1313_1509. Rhea 15981, 15982, 15983, 15984; KEGG R00178; MetaNetX MNXR484.
- Cadaverine_c + S Adenosylmethioninamine c -> 5 Methylthioadenosine c + H plus c + N-3-aminopropyl-1,5-diaminopentane in the cytosol. Aminopropylcadaverine synthase (EC 2.5.1.16), encoded by GenBank_spermidine_synthase_Clo1313_1530. Rhea 33387, 33388, 33389, 33390; KEGG R08359; MetaNetX MNXR60752.
- H plus c + Ornithine_c -> CO2_c + Putrescine_c in the cytosol. Ornithine Decarboxylase (EC 4.1.1.17), no gene assigned. KEGG R00670.
- 4 Hydroxy L glutamate c + 2 Oxoglutarate c <-> 4 Hydroxy 2 oxoglutarate c + L Glutamate c in the cytosol. L erythro 4 Hydroxyglutamate2 oxoglutarate aminotransferase (EC 2.6.1.1, 2.6.1.23), encoded by GenBank_aminotransferase_class_I_and_II_Clo1313_1467 or GenBank_aminotransferase_class_I_and_II_Clo1313_1657. Rhea 31235, 31236, 31237, 31238; KEGG R05052; MetaNetX MNXR59766.
- 4 Hydroxy 2 oxoglutarate c <-> Glyoxalate_c + Pyruvate_c in the cytosol. D-4-Hydroxy-2-oxoglutarate glyoxylate-lyase (EC 4.1.1.3, 4.1.2.14, 4.1.3.16), encoded by GenBank_Conserved_carboxylase_region_Clo1313_1523 or GenBank_sodium_ion__translocating_decarboxylase,_beta_subunit_Clo1313_1712. Rhea 30687, 30688, 30689, 30690; KEGG R00471; MetaNetX MNXR56317.

Genes: GenBank_glutamate_5__kinase_Clo1313_2439, GenBank_arginine_biosynthesis_bifunctional_protein_ArgJ_Clo1313_2150, GenBank_Conserved_carboxylase_region_Clo1313_1523, GenBank_sodium_ion__translocating_decarboxylase,_beta_subunit_Clo1313_1712, GenBank_carbamoyl__phosphate_synthase,_small_subunit_Clo1313_1267, GenBank_carbamoyl__phosphate_synthase,_large_subunit_Clo1313_1268, GenBank_carbamoyl__phosphate_synthase,_small_subunit_Clo1313_2559, GenBank_carbamoyl__phosphate_synthase,_large_subunit_Clo1313_2560, GenBank_argininosuccinate_lyase_Clo1313_2055, GenBank_agmatinase_Clo1313_1529, GenBank_pyrroline__5__carboxylate_reductase_Clo1313_1551, GenBank_ornithine_carbamoyltransferase_Clo1313_2561, GenBank_protein_of_unknown_function_DUF152_Clo1313_1306, GenBank_methylthioadenosine_phosphorylase_Clo1313_1606, GenBank_spermidine_synthase_Clo1313_1530, GenBank_argininosuccinate_synthase_Clo1313_2054, GenBank_acetylornithine_and_succinylornithine_aminotransferase_Clo1313_2558, GenBank_acetylglutamate_kinase_Clo1313_2556, GenBank_gamma__glutamyl_phosphate_reductase_Clo1313_1967, GenBank_N__acetyl__gamma__glutamyl__phosphate_reductase_Clo1313_2555, GenBank_translation_initiation_factor,_aIF__2BI_family_Clo1313_1607, GenBank_Aldehyde_Dehydrogenase_Clo1313_2911, GenBank_aminotransferase_class_I_and_II_Clo1313_1467, GenBank_aminotransferase_class_I_and_II_Clo1313_1657, GenBank_S__adenosylmethionine_decarboxylase_proenzyme_Clo1313_1509, GenBank_Orn/Lys/Arg_decarboxylase_major_region_Clo1313_2592

Subsystem: Arginine and proline metabolism